Pathway: Metabolic pathways - Anaerocellum diazotrophicum (part 1 of 5)
KEGG pathway cdia01100
Organism: Anaerocellum diazotrophicum (Prokaryotes > Bacteria > other Bacillota > Caldicellulosiruptor)
Derived from the reference map by orthology, which does not show that the pathway is active here.
Only part of this genome's gene assignments is listed here.
Class: Pathway map

Valine/isoleucine biosynthesis, pyruvate => valine / 2-oxobutanoate => isoleucine (module M00019, complete in this genome):
1. Pyruvate <=> (S)-2-Acetolactate. (S)-2-Acetolactate + CO2 <=> 2 Pyruvate (R00226, EC 2.2.1.6). Catalysed by acetolactate synthase I/II/III large subunit: ilvB_1 (CaldiYA01_17870), ilvB_2 (CaldiYA01_19630); acetolactate synthase I/III small subunit: CaldiYA01_19620.
2. (S)-2-Acetolactate <=> 3-Hydroxy-3-methyl-2-oxobutanoic acid (R05071, EC 1.1.1.86). Catalysed by ketol-acid reductoisomerase: ilvC (CaldiYA01_19610).
3. 3-Hydroxy-3-methyl-2-oxobutanoic acid => (R)-2,3-Dihydroxy-3-methylbutanoate. (R)-2,3-Dihydroxy-3-methylbutanoate + NADP+ <=> 3-Hydroxy-3-methyl-2-oxobutanoic acid + NADPH + H+ (R04440, EC 1.1.1.86). Catalysed by ketol-acid reductoisomerase: ilvC.
* Alternative to steps 2-3: (S)-2-Acetolactate => (R)-2,3-Dihydroxy-3-methylbutanoate. (R)-2,3-Dihydroxy-3-methylbutanoate + NADP+ <=> (S)-2-Acetolactate + NADPH + H+ (R04439, EC 1.1.1.86). Catalysed by ketol-acid reductoisomerase: ilvC.
4. (R)-2,3-Dihydroxy-3-methylbutanoate <=> 3-Methyl-2-oxobutanoic acid. (R)-2,3-Dihydroxy-3-methylbutanoate <=> 3-Methyl-2-oxobutanoic acid + H2O (R04441, EC 4.2.1.9). Catalysed by dihydroxy-acid dehydratase: ilvD (CaldiYA01_17880).
5. 3-Methyl-2-oxobutanoic acid <=> L-Valine. L-Valine + 2-Oxoglutarate <=> 3-Methyl-2-oxobutanoic acid + L-Glutamate (R01214, EC 2.6.1.42). Catalysed by branched-chain amino acid aminotransferase: CaldiYA01_17890.
6. New starting compound: 2-Oxobutanoate <=> (S)-2-Aceto-2-hydroxybutanoate. Pyruvate + 2-Oxobutanoate <=> (S)-2-Aceto-2-hydroxybutanoate + CO2 (R08648, EC 2.2.1.6). Catalysed by acetolactate synthase I/II/III large subunit: ilvB_1, ilvB_2; acetolactate synthase I/III small subunit: CaldiYA01_19620.
7. (S)-2-Aceto-2-hydroxybutanoate <=> (R)-3-Hydroxy-3-methyl-2-oxopentanoate (R05069, EC 1.1.1.86). Catalysed by ketol-acid reductoisomerase: ilvC.
8. (R)-3-Hydroxy-3-methyl-2-oxopentanoate => (R)-2,3-Dihydroxy-3-methylpentanoate. (R)-2,3-Dihydroxy-3-methylpentanoate + NADP+ <=> (R)-3-Hydroxy-3-methyl-2-oxopentanoate + NADPH + H+ (R05068, EC 1.1.1.86). Catalysed by ketol-acid reductoisomerase: ilvC.
9. (R)-2,3-Dihydroxy-3-methylpentanoate <=> (S)-3-Methyl-2-oxopentanoic acid. (R)-2,3-Dihydroxy-3-methylpentanoate <=> (S)-3-Methyl-2-oxopentanoic acid + H2O (R05070, EC 4.2.1.9). Catalysed by dihydroxy-acid dehydratase: ilvD.
10. (S)-3-Methyl-2-oxopentanoic acid <=> L-Isoleucine. L-Isoleucine + 2-Oxoglutarate <=> (S)-3-Methyl-2-oxopentanoic acid + L-Glutamate (R02199, EC 2.6.1.42). Catalysed by branched-chain amino acid aminotransferase: CaldiYA01_17890.

De novo purine biosynthesis, PRPP + glutamine => IMP (module M00048, complete in this genome):
1. 5-Phospho-alpha-D-ribose 1-diphosphate + L-Glutamine <=> 5-Phosphoribosylamine. 5-Phosphoribosylamine + Diphosphate + L-Glutamate <=> L-Glutamine + 5-Phospho-alpha-D-ribose 1-diphosphate + H2O (R01072, EC 2.4.2.14). Catalysed by amidophosphoribosyltransferase: purF (CaldiYA01_10710).
2. 5-Phosphoribosylamine <=> 5'-Phosphoribosylglycinamide. ATP + 5-Phosphoribosylamine + Glycine <=> ADP + Orthophosphate + 5'-Phosphoribosylglycinamide (R04144, EC 6.3.4.13). Catalysed by phosphoribosylamine---glycine ligase: purD (CaldiYA01_10750).
3. 5'-Phosphoribosylglycinamide <=> 5'-Phosphoribosyl-N-formylglycinamide. 10-Formyltetrahydrofolate + 5'-Phosphoribosylglycinamide <=> Tetrahydrofolate + 5'-Phosphoribosyl-N-formylglycinamide (R04325, EC 2.1.2.2). Catalysed by phosphoribosylglycinamide formyltransferase 1: PurN (CaldiYA01_10730).
4. 5'-Phosphoribosyl-N-formylglycinamide <=> 2-(Formamido)-N1-(5'-phosphoribosyl)acetamidine. ATP + 5'-Phosphoribosyl-N-formylglycinamide + L-Glutamine + H2O <=> ADP + Orthophosphate + 2-(Formamido)-N1-(5'-phosphoribosyl)acetamidine + L-Glutamate (R04463, EC 6.3.5.3). Catalysed by phosphoribosylformylglycinamidine synthase subunit PurS: purS (CaldiYA01_10680); phosphoribosylformylglycinamidine synthase subunit PurQ / glutaminase: purQ (CaldiYA01_10690); phosphoribosylformylglycinamidine synthase subunit PurL: purL (CaldiYA01_10700).
5. 2-(Formamido)-N1-(5'-phosphoribosyl)acetamidine <=> Aminoimidazole ribotide. ATP + 2-(Formamido)-N1-(5'-phosphoribosyl)acetamidine <=> ADP + Orthophosphate + Aminoimidazole ribotide (R04208, EC 6.3.3.1). Catalysed by phosphoribosylformylglycinamidine cyclo-ligase: purM (CaldiYA01_10720).
6. Aminoimidazole ribotide <=> 5-Carboxyamino-1-(5-phospho-D-ribosyl)imidazole. ATP + Aminoimidazole ribotide + HCO3- <=> ADP + Orthophosphate + 5-Carboxyamino-1-(5-phospho-D-ribosyl)imidazole (R07404, EC 6.3.4.18). Catalysed by 5-(carboxyamino)imidazole ribonucleotide synthase: purK (CaldiYA01_13290).
7. 5-Carboxyamino-1-(5-phospho-D-ribosyl)imidazole <=> 1-(5-Phospho-D-ribosyl)-5-amino-4-imidazolecarboxylate (R07405, EC 5.4.99.18). Catalysed by 5-(carboxyamino)imidazole ribonucleotide mutase: purE (CaldiYA01_13280).
8. 1-(5-Phospho-D-ribosyl)-5-amino-4-imidazolecarboxylate <=> 1-(5'-Phosphoribosyl)-5-amino-4-(N-succinocarboxamide)-imidazole. ATP + 1-(5-Phospho-D-ribosyl)-5-amino-4-imidazolecarboxylate + L-Aspartate <=> ADP + Orthophosphate + 1-(5'-Phosphoribosyl)-5-amino-4-(N-succinocarboxamide)-imidazole (R04591, EC 6.3.2.6). Catalysed by phosphoribosylaminoimidazole-succinocarboxamide synthase: purC (CaldiYA01_10670).
9. 1-(5'-Phosphoribosyl)-5-amino-4-(N-succinocarboxamide)-imidazole <=> 1-(5'-Phosphoribosyl)-5-amino-4-imidazolecarboxamide. 1-(5'-Phosphoribosyl)-5-amino-4-(N-succinocarboxamide)-imidazole <=> Fumarate + 1-(5'-Phosphoribosyl)-5-amino-4-imidazolecarboxamide (R04559, EC 4.3.2.2). Catalysed by adenylosuccinate lyase: CaldiYA01_13770.
10. 1-(5'-Phosphoribosyl)-5-amino-4-imidazolecarboxamide <=> 1-(5'-Phosphoribosyl)-5-formamido-4-imidazolecarboxamide. 10-Formyltetrahydrofolate + 1-(5'-Phosphoribosyl)-5-amino-4-imidazolecarboxamide <=> Tetrahydrofolate + 1-(5'-Phosphoribosyl)-5-formamido-4-imidazolecarboxamide (R04560, EC 2.1.2.3). Catalysed by phosphoribosylaminoimidazolecarboxamide formyltransferase / IMP cyclohydrolase: purH (CaldiYA01_10740).
11. 1-(5'-Phosphoribosyl)-5-formamido-4-imidazolecarboxamide <=> IMP. IMP + H2O <=> 1-(5'-Phosphoribosyl)-5-formamido-4-imidazolecarboxamide (R01127, EC 3.5.4.10). Catalysed by phosphoribosylaminoimidazolecarboxamide formyltransferase / IMP cyclohydrolase: purH.

Histidine biosynthesis, PRPP => histidine (module M00026, complete in this genome):
1. 5-Phospho-alpha-D-ribose 1-diphosphate <=> 1-(5-Phospho-D-ribosyl)-ATP. 1-(5-Phospho-D-ribosyl)-ATP + Diphosphate <=> ATP + 5-Phospho-alpha-D-ribose 1-diphosphate (R01071, EC 2.4.2.17). Catalysed by ATP phosphoribosyltransferase: hisG (CaldiYA01_10390); ATP phosphoribosyltransferase regulatory subunit: hisZ (CaldiYA01_10380).
2. 1-(5-Phospho-D-ribosyl)-ATP <=> Phosphoribosyl-AMP. 1-(5-Phospho-D-ribosyl)-ATP + H2O <=> Phosphoribosyl-AMP + Diphosphate (R04035, EC 3.6.1.31). Catalysed by phosphoribosyl-AMP cyclohydrolase / phosphoribosyl-ATP pyrophosphohydrolase: hisI (CaldiYA01_10460).
3. Phosphoribosyl-AMP <=> 5-(5-Phospho-D-ribosylaminoformimino)-1-(5-phosphoribosyl)-imidazole-4-carboxamide. Phosphoribosyl-AMP + H2O <=> 5-(5-Phospho-D-ribosylaminoformimino)-1-(5-phosphoribosyl)-imidazole-4-carboxamide (R04037, EC 3.5.4.19). Catalysed by phosphoribosyl-AMP cyclohydrolase / phosphoribosyl-ATP pyrophosphohydrolase: hisI.
4. 5-(5-Phospho-D-ribosylaminoformimino)-1-(5-phosphoribosyl)-imidazole-4-carboxamide <=> N-(5'-Phospho-D-1'-ribulosylformimino)-5-amino-1-(5''-phospho-D-ribosyl)-4-imidazolecarboxamide (R04640, EC 5.3.1.16). Catalysed by phosphoribosylformimino-5-aminoimidazole carboxamide ribotide isomerase: hisA (CaldiYA01_10440).
5. N-(5'-Phospho-D-1'-ribulosylformimino)-5-amino-1-(5''-phospho-D-ribosyl)-4-imidazolecarboxamide <=> D-erythro-1-(Imidazol-4-yl)glycerol 3-phosphate. N-(5'-Phospho-D-1'-ribulosylformimino)-5-amino-1-(5''-phospho-D-ribosyl)-4-imidazolecarboxamide + L-Glutamine <=> D-erythro-1-(Imidazol-4-yl)glycerol 3-phosphate + 1-(5'-Phosphoribosyl)-5-amino-4-imidazolecarboxamide + L-Glutamate (R04558, EC 4.3.2.10). Catalysed by imidazole glycerol-phosphate synthase subunit HisF: hisF (CaldiYA01_10450); imidazole glycerol-phosphate synthase subunit HisH: hisH (CaldiYA01_10430).
6. D-erythro-1-(Imidazol-4-yl)glycerol 3-phosphate <=> 3-(Imidazol-4-yl)-2-oxopropyl phosphate. D-erythro-1-(Imidazol-4-yl)glycerol 3-phosphate <=> 3-(Imidazol-4-yl)-2-oxopropyl phosphate + H2O (R03457, EC 4.2.1.19). Catalysed by imidazoleglycerol-phosphate dehydratase: hisB (CaldiYA01_10420).
7. 3-(Imidazol-4-yl)-2-oxopropyl phosphate <=> L-Histidinol phosphate. L-Histidinol phosphate + 2-Oxoglutarate <=> 3-(Imidazol-4-yl)-2-oxopropyl phosphate + L-Glutamate (R03243, EC 2.6.1.9). Catalysed by histidinol-phosphate aminotransferase: hisC_1 (CaldiYA01_10410), hisC_2 (CaldiYA01_16260).
8. L-Histidinol phosphate <=> L-Histidinol. L-Histidinol phosphate + H2O <=> L-Histidinol + Orthophosphate (R03013, EC 3.1.3.15). Catalysed by histidinol-phosphatase (PHP family): CaldiYA01_08280.
9. L-Histidinol <=> L-Histidinal. L-Histidinol + NAD+ <=> L-Histidinal + NADH + H+ (R03012, EC 1.1.1.23). Catalysed by histidinol dehydrogenase: hisD (CaldiYA01_10400).
10. L-Histidinal <=> L-Histidine. L-Histidinal + H2O + NAD+ <=> L-Histidine + NADH + H+ (R01163, EC 1.1.1.23). Catalysed by histidinol dehydrogenase: hisD.

Glycolysis (Embden-Meyerhof pathway), glucose => pyruvate (module M00001, complete in this genome):
1. alpha-D-Glucose <=> alpha-D-Glucose 6-phosphate. ATP + alpha-D-Glucose <=> ADP + alpha-D-Glucose 6-phosphate (R01786, EC 2.7.1.2). Catalysed by glucokinase: CaldiYA01_19010.
2. alpha-D-Glucose 6-phosphate <=> D-Fructose 6-phosphate (R13199, EC 5.3.1.9). Catalysed by glucose/mannose-6-phosphate isomerase: CaldiYA01_18350.
3. D-Fructose 6-phosphate <=> D-Fructose 1,6-bisphosphate. ATP + D-Fructose 6-phosphate <=> ADP + D-Fructose 1,6-bisphosphate (R00756, EC 2.7.1.11). Catalysed by 6-phosphofructokinase 1: pfkA (CaldiYA01_12440); ATP-dependent phosphofructokinase / diphosphate-dependent phosphofructokinase: pfp (CaldiYA01_07090).
4. D-Fructose 1,6-bisphosphate <=> Glycerone phosphate + D-Glyceraldehyde 3-phosphate (R01068, EC 4.1.2.13). Catalysed by fructose-bisphosphate aldolase, class II: CaldiYA01_01160, CaldiYA01_18330.
5. Glycerone phosphate <=> D-Glyceraldehyde 3-phosphate. D-Glyceraldehyde 3-phosphate <=> Glycerone phosphate (R01015, EC 5.3.1.1). Catalysed by triosephosphate isomerase (TIM): pgk_tpi (CaldiYA01_11130).
6. D-Glyceraldehyde 3-phosphate <=> 3-Phospho-D-glyceroyl phosphate. D-Glyceraldehyde 3-phosphate + Orthophosphate + NAD+ <=> 3-Phospho-D-glyceroyl phosphate + NADH + H+ (R01061, EC 1.2.1.12). Catalysed by glyceraldehyde 3-phosphate dehydrogenase (phosphorylating): CaldiYA01_11120.
7. 3-Phospho-D-glyceroyl phosphate <=> 3-Phospho-D-glycerate. ATP + 3-Phospho-D-glycerate <=> ADP + 3-Phospho-D-glyceroyl phosphate (R01512, EC 2.7.2.3). Catalysed by phosphoglycerate kinase: pgk_tpi.
8. 3-Phospho-D-glycerate <=> 2-Phospho-D-glycerate. 2-Phospho-D-glycerate <=> 3-Phospho-D-glycerate (R01518, EC 5.4.2.12). Catalysed by 2,3-bisphosphoglycerate-independent phosphoglycerate mutase: gpmI (CaldiYA01_11140).
9. 2-Phospho-D-glycerate <=> Phosphoenolpyruvate. 2-Phospho-D-glycerate <=> Phosphoenolpyruvate + H2O (R00658, EC 4.2.1.11). Catalysed by enolase 1/2/3: eno (CaldiYA01_11150).
10. Phosphoenolpyruvate <=> Pyruvate. ATP + Pyruvate <=> ADP + Phosphoenolpyruvate (R00200, EC 2.7.1.40). Catalysed by pyruvate kinase: pyk (CaldiYA01_12430).

Lysine biosynthesis, DAP aminotransferase pathway, aspartate => lysine (module M00527, complete in this genome):
1. L-Aspartate <=> 4-Phospho-L-aspartate. ATP + L-Aspartate <=> ADP + 4-Phospho-L-aspartate (R00480, EC 2.7.2.4). Catalysed by aspartate kinase: CaldiYA01_05970.
2. 4-Phospho-L-aspartate <=> L-Aspartate 4-semialdehyde. L-Aspartate 4-semialdehyde + Orthophosphate + NADP+ <=> 4-Phospho-L-aspartate + NADPH + H+ (R02291, EC 1.2.1.11). Catalysed by aspartate-semialdehyde dehydrogenase: asd (CaldiYA01_13710).
3. L-Aspartate 4-semialdehyde <=> (2S,4S)-4-Hydroxy-2,3,4,5-tetrahydrodipicolinate. L-Aspartate 4-semialdehyde + Pyruvate <=> (2S,4S)-4-Hydroxy-2,3,4,5-tetrahydrodipicolinate + H2O (R10147, EC 4.3.3.7). Catalysed by 4-hydroxy-tetrahydrodipicolinate synthase: dapA_1 (CaldiYA01_01490), dapA_2 (CaldiYA01_13720).
4. (2S,4S)-4-Hydroxy-2,3,4,5-tetrahydrodipicolinate <=> 2,3,4,5-Tetrahydrodipicolinate. 2,3,4,5-Tetrahydrodipicolinate + NAD+ + H2O <=> (2S,4S)-4-Hydroxy-2,3,4,5-tetrahydrodipicolinate + NADH + H+ (R04198, EC 1.17.1.8). Catalysed by 4-hydroxy-tetrahydrodipicolinate reductase: dapB (CaldiYA01_13730). Alternatively: 2,3,4,5-Tetrahydrodipicolinate + NADP+ + H2O <=> (2S,4S)-4-Hydroxy-2,3,4,5-tetrahydrodipicolinate + NADPH + H+ (R04199, EC 1.17.1.8). Catalysed by 4-hydroxy-tetrahydrodipicolinate reductase: dapB.
5. 2,3,4,5-Tetrahydrodipicolinate <=> LL-2,6-Diaminoheptanedioate. LL-2,6-Diaminoheptanedioate + 2-Oxoglutarate <=> 2,3,4,5-Tetrahydrodipicolinate + L-Glutamate + H2O (R07613, EC 2.6.1.83). Catalysed by LL-diaminopimelate aminotransferase: CaldiYA01_19060.
6. LL-2,6-Diaminoheptanedioate <=> meso-2,6-Diaminoheptanedioate (R02735, EC 5.1.1.7). Catalysed by diaminopimelate epimerase: CaldiYA01_04760.
7. meso-2,6-Diaminoheptanedioate <=> L-Lysine. meso-2,6-Diaminoheptanedioate <=> L-Lysine + CO2 (R00451, EC 4.1.1.20). Catalysed by diaminopimelate decarboxylase: lysA (CaldiYA01_16830).

PreQ1 biosynthesis, GTP => 7-Aminomethyl-7-deazaguanine (module M00988, complete in this genome):
1. GTP <=> Formamidopyrimidine nucleoside triphosphate. GTP + H2O <=> Formamidopyrimidine nucleoside triphosphate (R00428, EC 3.5.4.16). Catalysed by GTP cyclohydrolase IB: folE2 (CaldiYA01_20130).
2. Formamidopyrimidine nucleoside triphosphate <=> 2,5-Diaminopyrimidine nucleoside triphosphate. Formamidopyrimidine nucleoside triphosphate + H2O <=> 2,5-Diaminopyrimidine nucleoside triphosphate + Formate (R05046, EC 3.5.4.16). Catalysed by GTP cyclohydrolase IB: folE2.
3. 2,5-Diaminopyrimidine nucleoside triphosphate <=> 2,5-Diamino-6-(5'-triphosphoryl-3',4'-trihydroxy-2'-oxopentyl)-amino-4-oxopyrimidine (R05048, EC 3.5.4.16). Catalysed by GTP cyclohydrolase IB: folE2.
4. 2,5-Diamino-6-(5'-triphosphoryl-3',4'-trihydroxy-2'-oxopentyl)-amino-4-oxopyrimidine <=> 7,8-Dihydroneopterin 3'-triphosphate. 7,8-Dihydroneopterin 3'-triphosphate + H2O <=> 2,5-Diamino-6-(5'-triphosphoryl-3',4'-trihydroxy-2'-oxopentyl)-amino-4-oxopyrimidine (R04639, EC 3.5.4.16). Catalysed by GTP cyclohydrolase IB: folE2.
5. 7,8-Dihydroneopterin 3'-triphosphate <=> 6-Carboxy-5,6,7,8-tetrahydropterin. 7,8-Dihydroneopterin 3'-triphosphate + H2O <=> 6-Carboxy-5,6,7,8-tetrahydropterin + Acetaldehyde + Triphosphate (R09959, EC 4.1.2.50). Catalysed by 6-pyruvoyltetrahydropterin/6-carboxytetrahydropterin synthase: CaldiYA01_20140.
6. 6-Carboxy-5,6,7,8-tetrahydropterin <=> 7-Carboxy-7-carbaguanine. 6-Carboxy-5,6,7,8-tetrahydropterin <=> 7-Carboxy-7-carbaguanine + Ammonia (R10002, EC 4.3.99.3). Catalysed by 7-carboxy-7-deazaguanine synthase: queE (CaldiYA01_22070).
7. 7-Carboxy-7-carbaguanine <=> 7-Cyano-7-carbaguanine. 2 ATP + Ammonia + 7-Carboxy-7-carbaguanine <=> 2 AMP + 2 Diphosphate + 7-Cyano-7-carbaguanine (R09978, EC 6.3.4.20). Catalysed by 7-cyano-7-deazaguanine synthase: CaldiYA01_22170.
8. 7-Cyano-7-carbaguanine <=> 7-Aminomethyl-7-carbaguanine. 7-Aminomethyl-7-carbaguanine + 2 NADP+ <=> 7-Cyano-7-carbaguanine + 2 NADPH + 2 H+ (R07605, EC 1.7.1.13). Catalysed by 7-cyano-7-deazaguanine reductase: queF (CaldiYA01_23350).

Shikimate pathway, phosphoenolpyruvate + erythrose-4P => chorismate (module M00022, complete in this genome):
1. Phosphoenolpyruvate + D-Erythrose 4-phosphate <=> 2-Dehydro-3-deoxy-D-arabino-heptonate 7-phosphate. Phosphoenolpyruvate + D-Erythrose 4-phosphate + H2O <=> 2-Dehydro-3-deoxy-D-arabino-heptonate 7-phosphate + Orthophosphate (R01826, EC 2.5.1.54). Catalysed by 3-deoxy-7-phosphoheptulonate synthase: aroF1 (CaldiYA01_16270).
2. 2-Dehydro-3-deoxy-D-arabino-heptonate 7-phosphate <=> 3-Dehydroquinate. 2-Dehydro-3-deoxy-D-arabino-heptonate 7-phosphate <=> 3-Dehydroquinate + Orthophosphate (R03083, EC 4.2.3.4). Catalysed by 3-dehydroquinate synthase: aroB (CaldiYA01_11560).
3. 3-Dehydroquinate <=> 3-Dehydroshikimate. 3-Dehydroquinate <=> 3-Dehydroshikimate + H2O (R03084, EC 4.2.1.10). Catalysed by 3-dehydroquinate dehydratase II: aroQ_1 (CaldiYA01_08400).
4. 3-Dehydroshikimate <=> Shikimate. Shikimate + NADP+ <=> 3-Dehydroshikimate + NADPH + H+ (R02413, EC 1.1.1.25). Catalysed by shikimate dehydrogenase: CaldiYA01_06730.
5. Shikimate <=> Shikimate 3-phosphate. ATP + Shikimate <=> ADP + Shikimate 3-phosphate (R02412, EC 2.7.1.71). Catalysed by shikimate kinase: aroK (CaldiYA01_08380).
6. Shikimate 3-phosphate <=> 5-O-(1-Carboxyvinyl)-3-phosphoshikimate. Phosphoenolpyruvate + Shikimate 3-phosphate <=> Orthophosphate + 5-O-(1-Carboxyvinyl)-3-phosphoshikimate (R03460, EC 2.5.1.19). Catalysed by 3-phosphoshikimate 1-carboxyvinyltransferase: aroA (CaldiYA01_16290).
7. 5-O-(1-Carboxyvinyl)-3-phosphoshikimate <=> Chorismate. 5-O-(1-Carboxyvinyl)-3-phosphoshikimate <=> Chorismate + Orthophosphate (R01714, EC 4.2.3.5). Catalysed by chorismate synthase: aroC (CaldiYA01_12280).

UDP-MurNAc biosynthesis, Fru-6P => UDP-MurNAc (module M00995, complete in this genome):
1. D-Fructose 6-phosphate <=> D-Glucosamine 6-phosphate. L-Glutamine + D-Fructose 6-phosphate <=> L-Glutamate + D-Glucosamine 6-phosphate (R00768, EC 2.6.1.16). Catalysed by glutamine---fructose-6-phosphate transaminase (isomerizing): glmS (CaldiYA01_02060).
2. D-Glucosamine 6-phosphate <=> alpha-D-Glucosamine 1-phosphate. alpha-D-Glucosamine 1-phosphate <=> D-Glucosamine 6-phosphate (R02060, EC 5.4.2.10). Catalysed by phosphoglucosamine mutase: glmM (CaldiYA01_02050).
3. alpha-D-Glucosamine 1-phosphate <=> N-Acetyl-alpha-D-glucosamine 1-phosphate. Acetyl-CoA + alpha-D-Glucosamine 1-phosphate <=> CoA + N-Acetyl-alpha-D-glucosamine 1-phosphate (R05332, EC 2.3.1.157). Catalysed by bifunctional UDP-N-acetylglucosamine pyrophosphorylase / glucosamine-1-phosphate N-acetyltransferase: glmU (CaldiYA01_18190).
4. N-Acetyl-alpha-D-glucosamine 1-phosphate <=> UDP-N-acetyl-alpha-D-glucosamine. UTP + N-Acetyl-alpha-D-glucosamine 1-phosphate <=> Diphosphate + UDP-N-acetyl-alpha-D-glucosamine (R00416, EC 2.7.7.23). Catalysed by bifunctional UDP-N-acetylglucosamine pyrophosphorylase / glucosamine-1-phosphate N-acetyltransferase: glmU.
5. UDP-N-acetyl-alpha-D-glucosamine <=> UDP-N-acetyl-3-(1-carboxyvinyl)-D-glucosamine. Phosphoenolpyruvate + UDP-N-acetyl-alpha-D-glucosamine <=> UDP-N-acetyl-3-(1-carboxyvinyl)-D-glucosamine + Orthophosphate (R00660, EC 2.5.1.7). Catalysed by UDP-N-acetylglucosamine 1-carboxyvinyltransferase: murA2_1 (CaldiYA01_16920), murA2_2 (CaldiYA01_18240), murA (CaldiYA01_21940).
6. UDP-N-acetyl-3-(1-carboxyvinyl)-D-glucosamine <=> UDP-N-acetylmuramate. UDP-N-acetylmuramate + NAD+ <=> UDP-N-acetyl-3-(1-carboxyvinyl)-D-glucosamine + NADH + H+ (R03191, EC 1.3.1.98). Catalysed by UDP-N-acetylmuramate dehydrogenase: murB (CaldiYA01_20980). Alternatively: UDP-N-acetylmuramate + NADP+ <=> UDP-N-acetyl-3-(1-carboxyvinyl)-D-glucosamine + NADPH + H+ (R03192, EC 1.3.1.98). Catalysed by UDP-N-acetylmuramate dehydrogenase: murB.

Tryptophan biosynthesis, chorismate => tryptophan (module M00023, complete in this genome):
1. Chorismate <=> Anthranilate. Chorismate + Ammonia <=> Anthranilate + Pyruvate + H2O (R00985, EC 4.1.3.27). Catalysed by anthranilate synthase component I: CaldiYA01_08420; anthranilate synthase component II: CaldiYA01_08430. Alternatively: Chorismate + L-Glutamine <=> Anthranilate + Pyruvate + L-Glutamate (R00986, EC 4.1.3.27). Catalysed by anthranilate synthase component I: CaldiYA01_08420; anthranilate synthase component II: CaldiYA01_08430.
2. Anthranilate <=> N-(5-Phospho-D-ribosyl)anthranilate. N-(5-Phospho-D-ribosyl)anthranilate + Diphosphate <=> Anthranilate + 5-Phospho-alpha-D-ribose 1-diphosphate (R01073, EC 2.4.2.18). Catalysed by anthranilate phosphoribosyltransferase: CaldiYA01_08440.
3. N-(5-Phospho-D-ribosyl)anthranilate <=> 1-(2-Carboxyphenylamino)-1-deoxy-D-ribulose 5-phosphate (R03509, EC 5.3.1.24). Catalysed by phosphoribosylanthranilate isomerase: trpF (CaldiYA01_08460).
4. 1-(2-Carboxyphenylamino)-1-deoxy-D-ribulose 5-phosphate <=> Indoleglycerol phosphate. 1-(2-Carboxyphenylamino)-1-deoxy-D-ribulose 5-phosphate <=> Indoleglycerol phosphate + CO2 + H2O (R03508, EC 4.1.1.48). Catalysed by indole-3-glycerol phosphate synthase: trpC (CaldiYA01_08450).
5. Indoleglycerol phosphate <=> L-Tryptophan. L-Serine + Indoleglycerol phosphate <=> L-Tryptophan + D-Glyceraldehyde 3-phosphate + H2O (R02722, EC 4.2.1.20). Catalysed by tryptophan synthase alpha chain: trpA (CaldiYA01_08480); tryptophan synthase beta chain: trpB (CaldiYA01_08470).

Threonine biosynthesis, aspartate => homoserine => threonine (module M00018, complete in this genome):
1. L-Aspartate <=> 4-Phospho-L-aspartate. Reaction R00480 (CaldiYA01_05970), as in step 1 of module M00527.
2. 4-Phospho-L-aspartate <=> L-Aspartate 4-semialdehyde. Reaction R02291 (asd), as in step 2 of module M00527.
3. L-Aspartate 4-semialdehyde <=> L-Homoserine. L-Homoserine + NAD+ <=> L-Aspartate 4-semialdehyde + NADH + H+ (R01773, EC 1.1.1.3). Catalysed by homoserine dehydrogenase: hom (CaldiYA01_05990). Alternatively: L-Homoserine + NADP+ <=> L-Aspartate 4-semialdehyde + NADPH + H+ (R01775, EC 1.1.1.3). Catalysed by homoserine dehydrogenase: hom.
4. L-Homoserine <=> O-Phospho-L-homoserine. ATP + L-Homoserine <=> ADP + O-Phospho-L-homoserine (R01771, EC 2.7.1.39). Catalysed by homoserine kinase: thrB (CaldiYA01_05980).
5. O-Phospho-L-homoserine <=> L-Threonine. O-Phospho-L-homoserine + H2O <=> L-Threonine + Orthophosphate (R01466, EC 4.2.3.1). Catalysed by threonine synthase: thrC (CaldiYA01_17990).

Glucuronate degradation, glucuronate => pyruvate + glyceraldehyde-3P (module M00061, complete in this genome):
1. D-Glucuronate <=> D-Fructuronate (R01482, EC 5.3.1.12). Catalysed by glucuronate isomerase: uxaC (CaldiYA01_11160).
2. D-Fructuronate <=> D-Mannonate. D-Mannonate + NAD+ <=> D-Fructuronate + NADH + H+ (R02454, EC 1.1.1.57). Catalysed by fructuronate reductase: CaldiYA01_16170.
3. D-Mannonate <=> 2-Dehydro-3-deoxy-D-gluconate. D-Mannonate <=> 2-Dehydro-3-deoxy-D-gluconate + H2O (R05606, EC 4.2.1.8). Catalysed by mannonate dehydratase: uxuA (CaldiYA01_16160).
4. 2-Dehydro-3-deoxy-D-gluconate <=> 2-Dehydro-3-deoxy-6-phospho-D-gluconate. ATP + 2-Dehydro-3-deoxy-D-gluconate <=> ADP + 2-Dehydro-3-deoxy-6-phospho-D-gluconate (R01541, EC 2.7.1.45). Catalysed by 2-dehydro-3-deoxygluconokinase: CaldiYA01_01210.
5. 2-Dehydro-3-deoxy-6-phospho-D-gluconate <=> Pyruvate + D-Glyceraldehyde 3-phosphate. 2-Dehydro-3-deoxy-6-phospho-D-gluconate <=> D-Glyceraldehyde 3-phosphate + Pyruvate (R05605, EC 4.1.2.14). Catalysed by 2-dehydro-3-deoxyphosphogluconate aldolase / (4S)-4-hydroxy-2-oxoglutarate aldolase: CaldiYA01_01200.

Citrate cycle, first carbon oxidation, oxaloacetate => 2-oxoglutarate (module M00010, complete in this genome):
1. Oxaloacetate + Acetyl-CoA <=> Citrate. Citrate + CoA <=> Acetyl-CoA + H2O + Oxaloacetate (R00351, EC 2.3.3.3). Catalysed by citrate (Re)-synthase: CaldiYA01_03730, CaldiYA01_19300, CaldiYA01_19440.
2. Citrate <=> Isocitrate. Citrate <=> cis-Aconitate + H2O (R01325, EC 4.2.1.3). Catalysed by aconitate hydratase: CaldiYA01_19280. Then: Isocitrate <=> cis-Aconitate + H2O (R01900, EC 4.2.1.3). Catalysed by aconitate hydratase: CaldiYA01_19280. Alternatively: Citrate <=> Isocitrate (R01324, EC 4.2.1.3). Catalysed by aconitate hydratase: CaldiYA01_19280.
3. Isocitrate <=> 2-Oxoglutarate. Isocitrate + NAD+ <=> 2-Oxoglutarate + CO2 + NADH + H+ (R00709, EC 1.1.1.41). Catalysed by isocitrate dehydrogenase (NAD+): citC (CaldiYA01_19270).

NAD biosynthesis, aspartate => quinolinate => NAD (module M00115, complete in this genome):
1. L-Aspartate <=> Iminoaspartate. L-Aspartate + Oxygen <=> Iminoaspartate + Hydrogen peroxide (R00481, EC 1.4.3.16). Catalysed by L-aspartate oxidase: CaldiYA01_12940.
2. Iminoaspartate <=> Quinolinate. Quinolinate + 2 H2O + Orthophosphate <=> Iminoaspartate + Glycerone phosphate (R04292, EC 2.5.1.72). Catalysed by quinolinate synthase: nadA (CaldiYA01_12950).
3. Quinolinate <=> Nicotinate D-ribonucleotide. Nicotinate D-ribonucleotide + Diphosphate + CO2 <=> Quinolinate + 5-Phospho-alpha-D-ribose 1-diphosphate (R03348, EC 2.4.2.19). Catalysed by nicotinate-nucleotide pyrophosphorylase (carboxylating): CaldiYA01_12930.
4. Nicotinate D-ribonucleotide <=> Deamino-NAD+. ATP + Nicotinate D-ribonucleotide <=> Diphosphate + Deamino-NAD+ (R03005, EC 2.7.7.18). Catalysed by nicotinate-nucleotide adenylyltransferase: nadD (CaldiYA01_12580).
5. Deamino-NAD+ <=> NAD+. ATP + Deamino-NAD+ + L-Glutamine + H2O <=> AMP + Diphosphate + NAD+ + L-Glutamate (R00257, EC 6.3.5.1). Catalysed by NAD+ synthase (glutamine-hydrolysing): nadE (CaldiYA01_21750).

Pentose phosphate pathway, non-oxidative phase, fructose-6P => ribose-5P (module M00007, complete in this genome):
1. D-Fructose 6-phosphate + D-Glyceraldehyde 3-phosphate <=> D-Erythrose 4-phosphate + D-Xylulose 5-phosphate (R01067, EC 2.2.1.1). Catalysed by transketolase: CaldiYA01_02010, tkt (CaldiYA01_05360), CaldiYA01_05370.
2. D-Erythrose 4-phosphate + D-Fructose 6-phosphate <=> Sedoheptulose 7-phosphate + D-Glyceraldehyde 3-phosphate. Sedoheptulose 7-phosphate + D-Glyceraldehyde 3-phosphate <=> D-Erythrose 4-phosphate + D-Fructose 6-phosphate (R08575, EC 2.2.1.2). Catalysed by transaldolase: tal (CaldiYA01_10290).
3. Sedoheptulose 7-phosphate + D-Glyceraldehyde 3-phosphate <=> D-Ribose 5-phosphate + D-Xylulose 5-phosphate (R01641, EC 2.2.1.1). Catalysed by transketolase: CaldiYA01_02010, tkt, CaldiYA01_05370.
4. D-Xylulose 5-phosphate <=> D-Ribulose 5-phosphate. D-Ribulose 5-phosphate <=> D-Xylulose 5-phosphate (R01529, EC 5.1.3.1). Catalysed by ribulose-phosphate 3-epimerase: rpe (CaldiYA01_14630).
5. D-Ribulose 5-phosphate <=> D-Ribose 5-phosphate. D-Ribose 5-phosphate <=> D-Ribulose 5-phosphate (R01056, EC 5.3.1.6). Catalysed by ribose 5-phosphate isomerase B: CaldiYA01_18220.

Coenzyme A biosynthesis, pantothenate => CoA (module M00120, complete in this genome):
1. Pantothenate <=> D-4'-Phosphopantothenate. ATP + Pantothenate <=> ADP + D-4'-Phosphopantothenate (R03018, EC 2.7.1.33). Catalysed by type III pantothenate kinase: coaX (CaldiYA01_19080).
2. D-4'-Phosphopantothenate <=> (R)-4'-Phosphopantothenoyl-L-cysteine. CTP + D-4'-Phosphopantothenate + L-Cysteine <=> CMP + Diphosphate + (R)-4'-Phosphopantothenoyl-L-cysteine (R04231, EC 6.3.2.5). Catalysed by phosphopantothenoylcysteine decarboxylase / phosphopantothenate---cysteine ligase: coaBC (CaldiYA01_14730).
3. (R)-4'-Phosphopantothenoyl-L-cysteine <=> Pantetheine 4'-phosphate. (R)-4'-Phosphopantothenoyl-L-cysteine <=> Pantetheine 4'-phosphate + CO2 (R03269, EC 4.1.1.36). Catalysed by phosphopantothenoylcysteine decarboxylase / phosphopantothenate---cysteine ligase: coaBC.
4. Pantetheine 4'-phosphate <=> Dephospho-CoA. ATP + Pantetheine 4'-phosphate <=> Diphosphate + Dephospho-CoA (R03035, EC 2.7.7.3). Catalysed by pantetheine-phosphate adenylyltransferase: coaD (CaldiYA01_12800).
5. Dephospho-CoA <=> CoA. ATP + Dephospho-CoA <=> ADP + CoA (R00130, EC 2.7.1.24). Catalysed by dephospho-CoA kinase: coaE (CaldiYA01_10790).

Polyamine biosynthesis, arginine => agmatine => putrescine => spermidine (module M00133, complete in this genome):
1. L-Arginine <=> Agmatine. L-Arginine <=> Agmatine + CO2 (R00566, EC 4.1.1.19). Catalysed by arginine decarboxylase: CaldiYA01_05460.
2. Agmatine <=> Putrescine. Agmatine + H2O <=> Putrescine + Urea (R01157, EC 3.5.3.11). Catalysed by agmatinase: CaldiYA01_11920.
3. New starting compound: S-Adenosyl-L-methionine <=> S-Adenosylmethioninamine. S-Adenosyl-L-methionine + H+ <=> S-Adenosylmethioninamine + CO2 (R00178, EC 4.1.1.50). Catalysed by S-adenosylmethionine decarboxylase: CaldiYA01_04720.
4. S-Adenosylmethioninamine + Putrescine <=> Spermidine. S-Adenosylmethioninamine + Putrescine <=> 5'-Methylthioadenosine + Spermidine (R01920, EC 2.5.1.16). Catalysed by spermidine synthase: speE (CaldiYA01_11930).

C1-unit interconversion, prokaryotes (module M00140, complete in this genome):
1. Tetrahydrofolate <=> 5,10-Methylenetetrahydrofolate. 5,10-Methylenetetrahydrofolate + Glycine + H2O <=> Tetrahydrofolate + L-Serine (R00945, EC 2.1.2.1). Catalysed by glycine hydroxymethyltransferase: glyA (CaldiYA01_14500).
2. 5,10-Methylenetetrahydrofolate <=> 5,10-Methenyltetrahydrofolate. 5,10-Methylenetetrahydrofolate + NADP+ <=> 5,10-Methenyltetrahydrofolate + NADPH (R01220, EC 1.5.1.5). Catalysed by methylenetetrahydrofolate dehydrogenase (NADP+) / methenyltetrahydrofolate cyclohydrolase: folD (CaldiYA01_15200).
3. 5,10-Methenyltetrahydrofolate <=> 10-Formyltetrahydrofolate. 5,10-Methenyltetrahydrofolate + H2O <=> 10-Formyltetrahydrofolate + H+ (R01655, EC 3.5.4.9). Catalysed by methylenetetrahydrofolate dehydrogenase (NADP+) / methenyltetrahydrofolate cyclohydrolase: folD.
4. 10-Formyltetrahydrofolate <=> Tetrahydrofolate. Tetrahydrofolate + Formate + ATP <=> ADP + Orthophosphate + 10-Formyltetrahydrofolate (R00943, EC 6.3.4.3). Catalysed by formate--tetrahydrofolate ligase: fhs (CaldiYA01_03860).

Leucine biosynthesis, 2-oxoisovalerate => 2-oxoisocaproate (module M00432, complete in this genome):
1. 3-Methyl-2-oxobutanoic acid + Acetyl-CoA <=> alpha-Isopropylmalate. alpha-Isopropylmalate + CoA <=> Acetyl-CoA + 3-Methyl-2-oxobutanoic acid + H2O (R01213, EC 2.3.3.13). Catalysed by 2-isopropylmalate synthase: leuA_1 (CaldiYA01_19580), leuA_2 (CaldiYA01_19600).
2. alpha-Isopropylmalate => (2R,3S)-3-Isopropylmalate. alpha-Isopropylmalate <=> 2-Isopropylmaleate + H2O (R03968, EC 4.2.1.33). Catalysed by 3-isopropylmalate/(R)-2-methylmalate dehydratase large subunit: leuC (CaldiYA01_04870); 3-isopropylmalate/(R)-2-methylmalate dehydratase small subunit: CaldiYA01_04880. Then: (2R,3S)-3-Isopropylmalate <=> 2-Isopropylmaleate + H2O (R04001, EC 4.2.1.33). Catalysed by 3-isopropylmalate/(R)-2-methylmalate dehydratase large subunit: leuC; 3-isopropylmalate/(R)-2-methylmalate dehydratase small subunit: CaldiYA01_04880.
3. (2R,3S)-3-Isopropylmalate <=> 4-Methyl-2-oxopentanoate. (2R,3S)-3-Isopropylmalate + NAD+ <=> (2S)-2-Isopropyl-3-oxosuccinate + NADH + H+ (R04426, EC 1.1.1.85). Catalysed by 3-isopropylmalate dehydrogenase: leuB (CaldiYA01_04890). Then: 4-Methyl-2-oxopentanoate + CO2 <=> (2S)-2-Isopropyl-3-oxosuccinate (R01652). Non-enzymatic.

Glycogen biosynthesis, glucose-1P => glycogen/starch (module M00854, complete in this genome):
1. D-Glucose 1-phosphate <=> UDP-glucose. UTP + D-Glucose 1-phosphate <=> Diphosphate + UDP-glucose (R00289, EC 2.7.7.9). Catalysed by UTP--glucose-1-phosphate uridylyltransferase: gtaB (CaldiYA01_13540).
2. UDP-glucose <=> Amylose. Reaction R00292.
